Cell wall biosynthesis in Lactococcus lactis subsp lactis IO 1
Subsystem of AGORA2 Lactococcus lactis subsp lactis IO 1, a genome-scale metabolic model of Lactococcus lactis subsp lactis IO 1, version 2.01. It holds 63 reactions and 26 genes.
Reactions are grouped by the subsystem they have in other AGORA2 strains.

- N-Acetyl-beta-D-mannosaminyl-1,4-N-acetyl-D- glucosaminyldiphosphoundecaprenol + 45 CDPglycerol <-> 45 CMP + 45 H+ + Prenol-45n teichoic acid in the cytoplasm. CDP-glycerol polyglycerophosphate glycerophosphotransferase, encoded by unknown gene and LILO_RS04610.
- 45 D-alanine + 45 ATP + Prenol-45n teichoic acid -> 45 AMP + 45 H2O + 45 Diphosphate + Prenol-45n teichoic acid-alanine substituted in the cytoplasm. D-alanine-polyphosphoribitol ligase, encoded by LILO_RS06220 and LILO_RS06235 and LILO_RS06230 and LILO_RS06225.
- Peptidoglycan polymer (n-1 subunits) + Prenol-45n teichoic acid-alanine substituted <-> glycerol teichoic acid (n=45), linked, D-ala substituted + Undecaprenyl phosphate in the cytoplasm. Teichoic acid D-alanine substituted export, encoded by LILO_RS04555 and LILO_RS04560.
- UDP-N-acetyl-alpha-D-glucosamine(2-) + Undecaprenyl phosphate -> UMP + Undecaprenyl diphospho N-acetyl-glucosamine in the cytoplasm. UDP-N-acetylglucosamine:undecaprenylphosphate N-acetylglucosamine -1-phosphate transferase (EC 2.7.8.33), encoded by LILO_RS09190.
- H2O + 30 UDP-N-acetyl-D-galactosamine(2-) + 30 UDPglucose <-> minor teichoic acid (acetylgalactosamine glucose phosphate, n=30) + 30 UDP + 30 UMP in the cytoplasm. Minor teichoic acid synthesis (n=30), no gene assigned.
- UDP-N-acetylmuramoyl-L-alanyl-gamma-D-glutamyl-L-lysyl-D-alanyl-D-alanine + Undecaprenyl phosphate -> Undecaprenyl-diphospho-N-acetylmuramoyl-L-alanyl-gamma-D-glutamyl-L-lysyl-D-alanyl-D-alanine + UMP in the cytoplasm. phospho-N-acetylmuramoyl-pentapeptide-transferase (gamma-glutamate) (EC 2.7.8.13), encoded by LILO_RS04255.
- Undecaprenyl-diphospho-N-acetylmuramoyl-L-alanyl-gamma-D-glutamyl-L-lysyl-D-alanyl-D-alanine + UDP-N-acetyl-alpha-D-glucosamine(2-) -> H+ + Undecaprenyl-diphospho-N-acetylmuramoyl-(N-acetylglucosamine)-L-alanyl-gamma-D-glutamyl-L-lysyl-D-alanyl-D-alanine + UDP in the cytoplasm. UDP-N-acetylglucosamine-N-acetylmuramyl-(pentapeptide)pyrophosphoryl-undecaprenol N-acetylglucosamine transferase (EC 2.4.1.227), encoded by LILO_RS07815.
- ATP + Ammonium + Undecaprenyl-diphospho-N-acetylmuramoyl-(N-acetylglucosamine)-L-alanyl-gamma-D-glutamyl-L-lysyl-D-alanyl-D-alanine -> ADP + H+ + phosphate + Undecaprenyl-diphospho-N-acetylmuramoyl-(N-acetylglucosamine)-L-alanyl-D-isoglutaminyl-L-lysyl-D-alanyl-D-alanine in the cytoplasm. glutamine synthetase (uaaGgla) (EC 6.3.1.2), encoded by LILO_RS11300.
- Undecaprenyl phosphate + UDP-N-acetylmuramoyl-L-alanyl-D-glutamyl-meso-2,6-diaminopimeloyl-D-alanyl-D-alanine -> Undecaprenyl-diphospho-N-acetylmuramoyl-L-alanyl-D-glutamyl-meso-2,6-diaminopimeloyl-D-alanyl-D-alanine + UMP in the cytoplasm. phospho-N-acetylmuramoyl-pentapeptide-transferase (meso-2,6-diaminopimelate) (EC 2.7.8.13), encoded by LILO_RS04255.
- UDP-N-acetyl-alpha-D-glucosamine(2-) + Undecaprenyl-diphospho-N-acetylmuramoyl-L-alanyl-D-glutamyl-meso-2,6-diaminopimeloyl-D-alanyl-D-alanine -> H+ + Undecaprenyl-diphospho-N-acetylmuramoyl-(N-acetylglucosamine)-L-ala-D-glu-meso-2,6-diaminopimeloyl-D-ala-D-ala + UDP in the cytoplasm. UDP-N-acetylglucosamine-N-acetylmuramyl-(pentapeptide)pyrophosphoryl-undecaprenol N-acetylglucosamine transferase (EC 2.4.1.227), encoded by LILO_RS07815.
- ATP + Ammonium + Undecaprenyl-diphospho-N-acetylmuramoyl-(N-acetylglucosamine)-L-ala-D-glu-meso-2,6-diaminopimeloyl-D-ala-D-ala -> ADP + H+ + phosphate + Undecaprenyl-diphospho-N-acetylmuramoyl-(N-acetylglucosamine)-L-alanyl-D-glutaminyl-meso-2,6-diaminopimeloyl-D-alanyl-D-alanine in the cytoplasm. glutamine synthetase (uaagmda) (EC 6.3.1.2), encoded by LILO_RS11300.
- Peptidoglycan polymer (n-1 subunits) + H+ + Undecaprenyl-diphospho-N-acetylmuramoyl-(N-acetylglucosamine)-L-ala-D-glu-meso-2,6-diaminopimeloyl-D-ala-D-ala -> Peptidoglycan polymer (n subunits) + CO2 + Undecaprenyl diphosphate in the cytoplasm. Peptidoglycan subunit synthesis, encoded by LILO_RS01850 or LILO_RS10835 or LILO_RS02285.
- H2O + Undecaprenyl diphosphate -> H+ + phosphate + Undecaprenyl phosphate in the cytoplasm. undecaprenyl-diphosphatase (EC 3.6.1.27), encoded by LILO_RS11250.
- Peptidoglycan polymer (n-1 subunits) + Prenol-45n teichoic acid-glucose substituted <-> glycerol teichoic acid (n=45), linked, glucose substituted + Undecaprenyl phosphate in the cytoplasm. Teichoic acid glucose substituted export, encoded by LILO_RS04555 and LILO_RS04560.
- Peptidoglycan polymer (n-1 subunits) + Prenol-45n teichoic acid <-> glycerol teichoic acid (n=45), linked, unsubstituted + Undecaprenyl phosphate in the cytoplasm. Teichoic acid unsubstituted export, encoded by LILO_RS04560 and LILO_RS04555.
- Prenol-45n teichoic acid + 45 UDPglucose <-> 45 H+ + Prenol-45n teichoic acid-glucose substituted + 45 UDP in the cytoplasm. Polyglycerol-phosphate alpha-glucosyltransferase, encoded by LILO_RS07105 or LILO_RS07110.
- Acetyl-CoA + D-Glucosamine 1-phosphate -> N-Acetyl-D-glucosamine 1-phosphate + CoA + H+ in the cytoplasm. glucosamine-1-phosphate N-acetyltransferase (EC 2.3.1.157), encoded by 1046624.4.1966_5_4.peg.
- ATP + Ammonium + Undecaprenyl-diphospho-N-acetylmuramoyl-(N-acetylglucosamine)-L-alanyl-D-glutamyl-L-lysyl-D-alanyl-D-alanine -> ADP + H+ + phosphate + Undecaprenyl-diphospho-N-acetylmuramoyl-(N-acetylglucosamine)-L-alanyl-D-glutaminyl-L-lysyl-D-alanyl-D-alanine in the cytoplasm. glutamine synthetase (uaaAgld) (EC 6.3.1.2), encoded by LILO_RS11300.
- Glycerol 3-phosphate + fa6coa,Iso-C16:0 CoA Isohexadecanoyl-CoA <-> 1-hexadecanoyl-sn-glycerol 3-phosphate + CoA in the cytoplasm. Hexadecanoyl(palmitoyl)-glycerol-3-phosphate O-acyltransferase, encoded by LILO_RS00265 and LILO_RS04865.
- 1,2-Diisoheptadecanoyl-sn-glycerol + UDPglucose <-> H+ + Monoglucosyl-1,2 diisoheptadecanoylglycerol + UDP in the cytoplasm. isoheptadecanoyl-UDP-glucosyltransferase (monoglucosyl), no gene assigned.
- Monoglucosyl-1,2 diisoheptadecanoylglycerol + UDPglucose <-> Diglucosyl-1,2 diisoheptadecanoylglycerol + H+ + UDP in the cytoplasm. isoheptadecanoyl-UDP-glucosyltransferase (diglucosyl), no gene assigned.
- 24 CDPglycerol + Diglucosyl-1,2 diisoheptadecanoylglycerol <-> 24 CMP + 24 H+ + Isoheptadecanoyllipoteichoic acid (n=24), linked, unsubstituted in the cytoplasm. isoheptadecanoyl-lipoteichoic acid synthesis (n=24), linked, unsubstituted (EC 2.7.8.12), no gene assigned.
- Isoheptadecanoyllipoteichoic acid (n=24), linked, unsubstituted + 24 UDPglucose <-> 24 H+ + Isoheptadecanoyllipoteichoic acid (n=24), linked, glucose substituted + 24 UDP in the cytoplasm. Isoheptadecanoyl-lipoteichoic acid synthesis n=24 linked glucose substituted, encoded by LILO_RS07110 or LILO_RS07105.
- 24 D-alanine + 24 ATP + Isoheptadecanoyllipoteichoic acid (n=24), linked, unsubstituted -> 24 AMP + 24 H2O + Isoheptadecanoyllipoteichoic acid (n=24), linked, D-alanine substituted + 24 Diphosphate in the cytoplasm. Isoheptadecanoyl-lipoteichoic acid synthesis n=24 unlinked D-alanine substituted, encoded by LILO_RS06220.
- Isoheptadecanoyllipoteichoic acid (n=24), linked, unsubstituted + 24 UDP-N-acetyl-alpha-D-glucosamine(2-) <-> 24 H+ + Isoheptadecanoyllipoteichoic acid (n=24), linked, N-acetyl-D-glucosamine + 24 UDP in the cytoplasm. isoheptadecanoyl-lipoteichoic acid synthesis (n=24), linked, N-acetylglucosamine substituted (EC 2.7.8.-), encoded by LILO_RS09190.
- D-Glucosamine 1-phosphate <-> D-Glucosamine 6-phosphate in the cytoplasm. phosphoglucosamine mutase (EC 5.4.2.10), encoded by 1046624.4.413_3.peg.
- Glycerol 3-phosphate + Stearoyl-CoA (n-C18:0CoA) -> 1-octadecanoyl-sn-glycerol 3-phosphate + CoA in the cytoplasm. Stearoyl-glycerol-3-phosphate O-acyltransferase, encoded by LILO_RS04865 and LILO_RS00265.
- 1,2-Diacyl-sn-glycerol (dioctadecanoyl, n-C18:0) + UDPglucose -> H+ + Monoglucosyl-1,2 distearoylglycerol + UDP in the cytoplasm. Stearoyl-UDP-glucosyltransferase monoglucosyl, no gene assigned.
- Monoglucosyl-1,2 distearoylglycerol + UDPglucose -> Diglucosyl-1,2 distearoylglycerol + H+ + UDP in the cytoplasm. Stearoyl-UDP-glucosyltransferase diglucosyl, no gene assigned.
- 24 CDPglycerol + Diglucosyl-1,2 distearoylglycerol <-> 24 CMP + 24 H+ + Stearoyllipoteichoic acid (n=24), linked, unsubstituted in the cytoplasm. stearoyl-lipoteichoic acid synthesis (n=24), linked, unsubstituted (EC 2.7.8.12), no gene assigned.
- Stearoyllipoteichoic acid (n=24), linked, unsubstituted + 24 UDPglucose <-> 24 H+ + Stearoyllipoteichoic acid (n=24), linked, glucose substituted + 24 UDP in the cytoplasm. Stearoyl-lipoteichoic acsd synthesis n=24 linked glucose substituted, encoded by LILO_RS07105 or LILO_RS07110.
- 24 D-alanine + 24 ATP + Stearoyllipoteichoic acid (n=24), linked, unsubstituted -> 24 AMP + 24 H2O + 24 Diphosphate + Stearoyllipoteichoic acid (n=24), linked, D-alanine substituted in the cytoplasm. Stearoyl-lipoteichoic acid synthesis n=24 unlinked D-alanine substituted, encoded by LILO_RS06220.
- Stearoyllipoteichoic acid (n=24), linked, unsubstituted + 24 UDP-N-acetyl-alpha-D-glucosamine(2-) <-> 24 H+ + Stearoyllipoteichoic acid (n=24), linked, N-acetyl-D-glucosamine + 24 UDP in the cytoplasm. stearoyl-lipoteichoic acid synthesis (n=24), linked, N-acetylglucosamine substituted (EC 2.7.8.-), encoded by LILO_RS09190.
- Glycerol 3-phosphate + Tetradecanoyl-CoA (n-C14:0CoA) <-> 1-tetradecanoyl-sn-glycerol 3-phosphate + CoA in the cytoplasm. Tetradecanoyl-CoA(myristoyl)-glycerol-3-phosphate O-acyltransferase, encoded by LILO_RS00265 and LILO_RS04865.
- dTDP-4-dehydro-6-deoxy-alpha-D-glucose(2-) -> dTDP-4-dehydro-6-deoxy-L-mannose(2-) in the cytoplasm. DTDP-4-Dehydrorhamnose 3, 5-Epimerase (EC 5.1.3.13), encoded by LILO_RS00865.
- 24 CDPglycerol + Diglucosyl-1,2 dianteisoheptadecanoylglycerol <-> Anteisoheptadecanoyllipoteichoic acid (n=24), linked, unsubstituted + 24 CMP + 24 H+ in the cytoplasm. anteisoheptadecanoyl-lipoteichoic acid synthesis (n=24), linked, unsubstituted (EC 2.7.8.12), no gene assigned.
- Anteisoheptadecanoyllipoteichoic acid (n=24), linked, unsubstituted + 24 UDPglucose <-> Anteisoheptadecanoyllipoteichoic acid (n=24), linked, glucose substituted + 24 H+ + 24 UDP in the cytoplasm. Anteisoheptadecanoyl-lipoteichoic acid synthesis n=24 linked glucose substituted, encoded by LILO_RS07110 or LILO_RS07105.
- Anteisoheptadecanoyllipoteichoic acid (n=24), linked, unsubstituted + 24 D-alanine + 24 ATP -> Anteisoheptadecanoyllipoteichoic acid (n=24), linked, D-alanine substituted + 24 AMP + 24 H2O + 24 Diphosphate in the cytoplasm. Anteisoheptadecanoyl-lipoteichoic acid synthesis n=24 unlinked D-alanine substituted, encoded by LILO_RS06220.
- Anteisoheptadecanoyllipoteichoic acid (n=24), linked, unsubstituted + 24 UDP-N-acetyl-alpha-D-glucosamine(2-) <-> Anteisoheptadecanoyllipoteichoic acid (n=24), linked, N-acetyl-D-glucosamine + 24 H+ + 24 UDP in the cytoplasm. anteisoheptadecanoyl-lipoteichoic acid synthesis (n=24), linked, N-acetylglucosamine substituted (EC 2.7.8.-), encoded by LILO_RS09190.
- Myristoyllipoteichoic acid (n=24), linked, unsubstituted + 24 UDPglucose <-> 24 H+ + Myristoyllipoteichoic acid (n=24), linked, glucose substituted + 24 UDP in the cytoplasm. Myristoyl-lipoteichoic acid synthesis n=24 linked glucose substituted, encoded by LILO_RS07110 or LILO_RS07105.
- Palmitoyllipoteichoic acid (n=24), linked, unsubstituted + 24 UDPglucose <-> 24 H+ + Palmitoyllipoteichoic acid (n=24), linked, glucose substituted + 24 UDP in the cytoplasm. Palmitoyl-lipoteichoic acid synthesis n=24 linked glucose substituted, encoded by LILO_RS07105 or LILO_RS07110.
- Anteisopentadecanoyllipoteichoic acid (n=24), linked, unsubstituted + 24 UDPglucose <-> Anteisopentadecanoyllipoteichoic acid (n=24), linked, glucose substituted + 24 H+ + 24 UDP in the cytoplasm. Anteisopentadecanoyl-lipoteichoic acid synthesis n=24 linked glucose substituted, encoded by LILO_RS07105 or LILO_RS07110.
- Isotetradecanoyllipoteichoic acid (n=24), linked, unsubstituted + 24 UDPglucose <-> 24 H+ + Isotetradecanoyllipoteichoic acid (n=24), linked, glucose substituted + 24 UDP in the cytoplasm. Isotetradecanoyl-lipoteichoic acid synthesis n=24 linked glucose substituted, encoded by LILO_RS07105 or LILO_RS07110.
- Isopentadecanoyllipoteichoic acid (n=24), linked, unsubstituted + 24 UDPglucose <-> 24 H+ + Isopentadecanoyllipoteichoic acid (n=24), linked, glucose substituted + 24 UDP in the cytoplasm. Isopentadecanoyl-lipoteichoic acid synthesis n=24 linked glucose substituted, encoded by LILO_RS07105 or LILO_RS07110.
- Isohexadecanoyllipoteichoic acid (n=24), linked, unsubstituted + 24 UDPglucose <-> 24 H+ + Isohexadecanoyllipoteichoic acid (n=24), linked, glucose substituted + 24 UDP in the cytoplasm. Isohexadecanoyl-lipoteichoic acid synthesis n=24 linked glucose substituted, encoded by LILO_RS07105 or LILO_RS07110.
- 24 D-alanine + 24 ATP + Myristoyllipoteichoic acid (n=24), linked, unsubstituted -> 24 AMP + 24 H2O + Myristoyllipoteichoic acid (n=24), linked, D-alanine substituted + 24 Diphosphate in the cytoplasm. Myristoyl-lipoteichoic acid synthesis n=24 unlinked D-alanine substituted, encoded by LILO_RS06220.
- 24 D-alanine + 24 ATP + Palmitoyllipoteichoic acid (n=24), linked, unsubstituted -> 24 AMP + 24 H2O + Palmitoyllipoteichoic acid (n=24), linked, D-alanine substituted + 24 Diphosphate in the cytoplasm. Palmitoyl-lipoteichoic acid synthesis n=24 unlinked D-alanine substituted, encoded by LILO_RS06220.
- Anteisopentadecanoyllipoteichoic acid (n=24), linked, unsubstituted + 24 D-alanine + 24 ATP -> Anteisopentadecanoyllipoteichoic acid (n=24), linked, D-alanine substituted + 24 AMP + 24 H2O + 24 Diphosphate in the cytoplasm. Anteisopentadecanoyl-lipoteichoic acid synthesis n=24 unlinked D-alanine substituted, encoded by LILO_RS06220.
- 24 D-alanine + 24 ATP + Isotetradecanoyllipoteichoic acid (n=24), linked, unsubstituted -> 24 AMP + 24 H2O + Isotetradecanoyllipoteichoic acid (n=24), linked, D-alanine substituted + 24 Diphosphate in the cytoplasm. Isotetradecanoyl-lipoteichoic acid synthesis n=24 unlinked D-alanine substituted, encoded by LILO_RS06220.
- 24 D-alanine + 24 ATP + Isopentadecanoyllipoteichoic acid (n=24), linked, unsubstituted -> 24 AMP + 24 H2O + Isopentadecanoyllipoteichoic acid (n=24), linked, D-alanine substituted + 24 Diphosphate in the cytoplasm. Isopentadecanoyl-lipoteichoic acid synthesis n=24 unlinked D-alanine substituted, encoded by LILO_RS06220.
- 24 D-alanine + 24 ATP + Isohexadecanoyllipoteichoic acid (n=24), linked, unsubstituted -> 24 AMP + 24 H2O + Isohexadecanoyllipoteichoic acid (n=24), linked, D-alanine substituted + 24 Diphosphate in the cytoplasm. Isohexadecanoyl-lipoteichoic acid synthesis n=24 unlinked D-alanine substituted, encoded by LILO_RS06220.
- Myristoyllipoteichoic acid (n=24), linked, unsubstituted + 24 UDP-N-acetyl-alpha-D-glucosamine(2-) <-> 24 H+ + Myristoyllipoteichoic acid (n=24), linked, N-acetyl-D-glucosamine + 24 UDP in the cytoplasm. myristoyl-lipoteichoic acid synthesis (n=24), linked, N-acetylglucosamine substituted (EC 2.7.8.-), encoded by LILO_RS09190.
- Palmitoyllipoteichoic acid (n=24), linked, unsubstituted + 24 UDP-N-acetyl-alpha-D-glucosamine(2-) <-> 24 H+ + Palmitoyllipoteichoic acid (n=24), linked, N-acetyl-D-glucosamine + 24 UDP in the cytoplasm. palmitoyl-lipoteichoic acid synthesis (n=24), linked, N-acetylglucosamine substituted (EC 2.7.8.-), encoded by LILO_RS09190.
- Anteisopentadecanoyllipoteichoic acid (n=24), linked, unsubstituted + 24 UDP-N-acetyl-alpha-D-glucosamine(2-) <-> Anteisopentadecanoyllipoteichoic acid (n=24), linked, N-acetyl-D-glucosamine + 24 H+ + 24 UDP in the cytoplasm. anteisopentadecanoyl-lipoteichoic acid synthesis (n=24), linked, N-acetylglucosamine substituted (EC 2.7.8.-), encoded by LILO_RS09190.
- Isotetradecanoyllipoteichoic acid (n=24), linked, unsubstituted + 24 UDP-N-acetyl-alpha-D-glucosamine(2-) <-> 24 H+ + Isotetradecanoyllipoteichoic acid (n=24), linked, N-acetyl-D-glucosamine + 24 UDP in the cytoplasm. isotetradecanoyl-lipoteichoic acid synthesis (n=24), linked, N-acetylglucosamine substituted (EC 2.7.8.-), encoded by LILO_RS09190.
- Isopentadecanoyllipoteichoic acid (n=24), linked, unsubstituted + 24 UDP-N-acetyl-alpha-D-glucosamine(2-) <-> 24 H+ + Isopentadecanoyllipoteichoic acid (n=24), linked, N-acetyl-D-glucosamine + 24 UDP in the cytoplasm. isopentadecanoyl-lipoteichoic acid synthesis (n=24), linked, N-acetylglucosamine substituted (EC 2.7.8.-), encoded by LILO_RS09190.
- Isohexadecanoyllipoteichoic acid (n=24), linked, unsubstituted + 24 UDP-N-acetyl-alpha-D-glucosamine(2-) <-> 24 H+ + Isohexadecanoyllipoteichoic acid (n=24), linked, N-acetyl-D-glucosamine + 24 UDP in the cytoplasm. isohexadecanoyl-lipoteichoic acid synthesis (n=24), linked, N-acetylglucosamine substituted (EC 2.7.8.-), encoded by LILO_RS09190.
- H+ + NADPH + UDP-N-acetyl-3-O-(1-carboxyvinyl)-D-glucosamine -> NADP+ + UDP-N-acetylmuramate in the cytoplasm. UDP-N-acetylenolpyruvoylglucosamine reductase (EC 1.1.1.158), encoded by LILO_RS05540.
- L-alanine + ATP + UDP-N-acetylmuramate -> ADP + H+ + phosphate + UDP-N-acetylmuramoyl-L-alanine in the cytoplasm. UDP-N-acetylmuramoyl-L-alanine synthetase (EC 6.3.2.8), encoded by LILO_RS10520.
- ATP + D-Glutamate + UDP-N-acetylmuramoyl-L-alanine -> ADP + H+ + phosphate + UDP-N-acetylmuramoyl-L-alanyl-D-glutamate in the cytoplasm. UDP-N-acetylmuramoyl-L-alanyl-D-glutamate synthetase (EC 6.3.2.9), encoded by LILO_RS07820.
- meso-2,6-Diaminoheptanedioate + ATP + UDP-N-acetylmuramoyl-L-alanyl-D-glutamate -> ADP + H+ + phosphate + UDP-N-acetylmuramoyl-L-alanyl-D-gamma-glutamyl-meso-2,6-diaminopimelate in the cytoplasm. UDP-N-acetylmuramoyl-L-alanyl-D-glutamyl-meso-2,6-diaminopimelate synthetase (EC 6.3.2.13), no gene assigned.
- D-Alanyl-D-alanine + ATP + UDP-N-acetylmuramoyl-L-alanyl-D-gamma-glutamyl-meso-2,6-diaminopimelate -> ADP + H+ + phosphate + UDP-N-acetylmuramoyl-L-alanyl-D-glutamyl-meso-2,6-diaminopimeloyl-D-alanyl-D-alanine in the cytoplasm. UDP-N-acetylmuramoyl-L-alanyl-D-glutamyl-meso-2,6-diaminopimeloyl-D-alanyl-D-alanine synthetase (EC 6.3.2.15), no gene assigned.
- Farnesyl diphosphate + 8 Isopentenyl diphosphate -> 8 Diphosphate + Undecaprenyl diphosphate in the cytoplasm. Undecaprenyl diphosphate synthase (EC 2.5.1.31), encoded by LILO_RS10950.

Genes: LILO_RS09190, LILO_RS06220, LILO_RS06235, LILO_RS06230, LILO_RS06225, LILO_RS04610, 1046624.4.1966_5_4.peg, LILO_RS11300, LILO_RS00265, LILO_RS04865, LILO_RS04255, LILO_RS01850, LILO_RS10835, LILO_RS02285, 1046624.4.413_3.peg, LILO_RS07105, LILO_RS07110, LILO_RS00865, LILO_RS04555, LILO_RS04560, LILO_RS07815, LILO_RS07820, LILO_RS10520, LILO_RS05540, LILO_RS11250, LILO_RS10950